One subsystem of LPL_RA3 (Devlin-Moyer/macaw), a genome-scale metabolic model of Lactiplantibacillus plantarum WCFS1: 22 reactions and 58 genes.

reaction | equation | compartment | EC | gene rule | PMID
protein-Npi-phospho-L-histidine:sugar phosphotransferase | Sucrose + Protein N(pi)-phospho-L-histidine => Protein histidine + Sucrose 6-phosphate | system | 2.7.1.211 | lp_0905 or lp_3133 or lp_0886 or lp_3527 or lp_3513 or lp_3229 or lp_0264 or lp_3240 or lp_0265 or lp_3219 or lp_0185 or lp_3522 | -
Sucrose 6-phosphate fructohydrolase | H2O + Sucrose 6-phosphate => D-Glucose 6-phosphate + D-Fructose | system | 3.2.1.26 | lp_0187 | -
ATP:D-glucose 6-phosphotransferase | ATP + D-Glucose <=> ADP + D-Glucose 6-phosphate | system | 2.7.1.1, 2.7.1.2 | lp_1573 or lp_0441 or lp_3630 | -
alpha-D-glucose 1,6-phosphomutase | D-Glucose 1-phosphate <=> D-Glucose 6-phosphate | system | 5.4.2.2, 5.4.2.5 | lp_0764 | -
beta-D-glucose 1,6-phosphomutase | beta-D-Glucose 1-phosphate <=> D-Glucose 6-phosphate | system | 5.4.2.6 | lp_0066 or lp_0027 | -
Isomaltose 6-alpha-D-glucanohydrolase | H2O + Isomaltose => D-Glucose + alpha-D-Glucose | system | 3.2.1.10 | lp_0189 or lp_0193 or lp_3627 or lp_3641 or lp_3220 or lp_0174 | -
maltose glucohydrolase | H2O + Maltose <=> 2 D-Glucose | system | 3.2.1.20 | lp_3534 | -
Maltose:phosphate 1-beta-D-glucosyltransferase | Orthophosphate + Maltose <=> D-Glucose + beta-D-Glucose 1-phosphate | system | 2.4.1.8 | lp_0181 or lp_1730 or lp_0028 | -
alpha,alpha-Trehalose:orthophosphate beta-D-glucosyltransferase | Orthophosphate + alpha,alpha-Trehalose <=> D-Glucose + beta-D-Glucose 1-phosphate | system | 2.4.1.64 | lp_3530 | -
rxn11965 | alpha,alpha-Trehalose + Protein N(pi)-phospho-L-histidine => Protein histidine + alpha,alpha'-Trehalose 6-phosphate | system | 2.7.1.201 | lp_3520 | -
alpha,alpha-Trehalose-6-phosphate phosphoglucohydrolase | H2O + alpha,alpha'-Trehalose 6-phosphate => D-Glucose + D-Glucose 6-phosphate | system | 3.2.1.93, 3.2.1.122 | lp_0189 or lp_0193 or lp_3627 or lp_3641 or lp_0263 or lp_3220 or lp_0174 | -
1,4-beta-D-Glucan glucohydrolase | (n-2) C00001 + Cellodextrin <=> (n-2) C00031 + Cellobiose | system | 3.2.1.21, 3.2.1.74 | lp_3629 | -
protein-Npi-phospho-L-histidine:cellobiose 6'-O-phosphotransferase | Cellobiose + Protein N(pi)-phospho-L-histidine => Protein histidine + 6-Phospho-beta-D-glucosyl-(1,4)-D-glucose | system | 2.7.1.205 | lp_0286 or lp_3507 or lp_0436 or lp_0439 or lp_0247 or lp_3010 or lp_1400 or lp_1164 or lp_1155 | -
6-phospho-beta-D-glucosyl-(1->4)-D-glucose 6-phosphoglucohydrolase | H2O + 6-Phospho-beta-D-glucosyl-(1,4)-D-glucose => D-Glucose + D-Glucose 6-phosphate | system | 3.2.1.86 | lp_0440 or lp_3629 or lp_3011 or lp_2778 or lp_2777 or lp_3512 or lp_3525 or lp_3526 or lp_1401 or lp_3132 or lp_0906 | -
Cyclomaltodextrin dextrin-hydrolase (decyclizing) | H2O + Cyclomaltodextrin => Maltodextrin | system | 3.2.1.54 | lp_2757 or lp_0025 | -
maltodextrin maltohydrolase | H2O + Maltodextrin <=> Maltose | system | 3.2.1.1, 3.2.1.2, 3.2.1.133 | lp_2757 or lp_0025 | -
1,4-alpha-D-Glucan maltohydrolase | Starch <=> Maltose + Dextrin | system | 3.2.1.1, 3.2.1.2, 3.2.1.133 | lp_2757 or lp_0025 | -
protein-N(pi)-phosphohistidine:maltose 6'-phosphotransferase | Maltose + Protein N(pi)-phospho-L-histidine => Protein histidine + Maltose 6'-phosphate | system | 2.7.1.208 | lp_3520 | -
D-Glucoside glucohydrolase | H2O + beta-D-Glucoside => D-Glucose + ROH | system | 3.2.1.21 | lp_3629 | -
ATP:alpha-D-glucose-1-phosphate adenylyltransferase | ATP + D-Glucose 1-phosphate <=> Diphosphate + ADP-glucose | system | 2.7.7.27 | lp_0021 or lp_0022 | -
1,4-alpha-D-Glucan:1,4-alpha-D-glucan 6-alpha-D-(1,4-alpha-D-glucano)-transferase | Amylose <=> Starch | system | 2.4.1.18 | lp_0020 | -
1,4-alpha-D-Glucan:orthophosphate alpha-D-glucosyltransferase | Orthophosphate + Starch <=> D-Glucose 1-phosphate + Amylose | system | 2.4.1.1 | lp_0024 | -

Genes: lp_3534, lp_1573, lp_0441, lp_3630, lp_0905, lp_3133, lp_0886, lp_3527, lp_3513, lp_3229, lp_0264, lp_3240, lp_0265, lp_3219, lp_0185, lp_3522, lp_0189, lp_0193, lp_3627, lp_3641, lp_0263, lp_3220, lp_0174, lp_0440, lp_3629, lp_3011, lp_2778, lp_2777, lp_3512, lp_3525, lp_3526, lp_1401, lp_3132, lp_0906, lp_0021, lp_0022, lp_0181, lp_1730, lp_0028, lp_0020, lp_0024, lp_2757, lp_0025, lp_3530, lp_3520, lp_0187, lp_0764, lp_0286, lp_3507, lp_0436, lp_0439, lp_0247, lp_3010, lp_1400, lp_1164, lp_1155, lp_0066, lp_0027

Subsystem: Starch and sucrose metabolism